One subsystem of Path2Models BMID000000142500, a genome-scale metabolic model of Streptococcus pyogenes A20: 3 reactions and 3 genes.
The model assigns no subsystems; reactions are grouped by the KEGG pathway of their KEGG reaction, so a group may be only a fragment of its pathway. Arrows are two-way because the pipeline did not curate directions.

1. acetyl-CoA:phosphate acetyltransferase, EC 2.3.1.8
   CoA + acetyl phosphate(2-) <=> acetyl-CoA(4-) + phosphate  (intracellular)
   Genes: A20_0889

2. ATP:acetate phosphotransferase, EC 2.7.2.1, 2.7.2.15
   acetyl phosphate(2-) + ADP <=> acetate + ATP  (intracellular)
   Genes: A20_0141

3. L-Alanine:NAD+ oxidoreductase (deaminating), EC 1.4.1.1
   H2O + L-alanine zwitterion + NAD(+) <=> H(+) + NADH(2-) + NH4(+) + pyruvate  (intracellular)
   Genes: A20_1563c

Subsystem: Taurine and hypotaurine metabolism